AGORA2 Capnocytophaga ochracea DSM 7271: genome-scale metabolic model of Capnocytophaga ochracea DSM 7271 (version 2.01)
AGORA2 reconstructs the metabolism of human-associated microbes: drafts from KBase/ModelSEED refined with the DEMETER pipeline (Heinken et al. 2023, PMID 36658342).

The model has 1123 reactions, 1057 metabolites and 494 genes. Metabolites by compartment: cytosol 865, extracellular space 96, periplasm 96.

Subsystems (reactions, genes):
- Transport, periplasmatic: 180, 0
- Glycerophospholipid metabolism: 117, 14
- Exchange/demand reaction: 110, 95
- Fatty acid synthesis: 103, 15
- Nucleotide interconversion: 54, 27
- Folate metabolism: 30, 22
- Lipopolysaccharide biosynthesis: 30, 13
- Cell wall biosynthesis: 28, 15
- Pyrimidine synthesis: 24, 14
- Glycolysis/gluconeogenesis: 23, 25
- Valine, leucine, and isoleucine metabolism: 19, 8
- Citric acid cycle: 19, 17
- Methionine and cysteine metabolism: 18, 18
- Peptide metabolism: 18, 2
- Biotin metabolism: 16, 7
- Starch and sucrose metabolism: 15, 7
- Vitamin B2 metabolism: 14, 11
- NAD metabolism: 14, 15
- Pyruvate metabolism: 13, 11
- Reactions with no subsystem: 13, 4
- CoA synthesis: 12, 9
- Aminosugar metabolism: 12, 16
- Glycine, serine, alanine, and threonine metabolism: 12, 13
- Pyrimidine catabolism: 12, 9
- Purine synthesis: 11, 9
- Ubiquinone and other terpenoid-quinone biosynthesis: 11, 10
- Phenylalanine metabolism: 11, 10
- Pentose phosphate pathway: 11, 14
- Vitamin B6 metabolism: 10, 11
- Arginine and proline metabolism: 9, 8
- Alanine and aspartate metabolism: 9, 10
- Propanoate metabolism: 8, 9
- Lysine metabolism: 7, 6
- Pentose and glucuronate interconversions: 7, 8
- Glutamate metabolism: 7, 6
- Terpenoid backbone biosynthesis: 7, 1
- Fructose and mannose metabolism: 7, 7
- Heme synthesis: 7, 6
- Purine catabolism: 7, 5
- Vitamin B12 metabolism: 6, 1
- Drug metabolism: 6, 2
- Galactose metabolism: 6, 10
- Sulfur metabolism: 5, 7
- Plant polysaccharide degradation: 5, 2
- Nucleotide salvage pathway: 4, 3
- Cholesterol metabolism: 4, 2
- Squalene and cholesterol synthesis: 4, 5
- Tyrosine metabolism: 4, 3
- Thiamine metabolism: 4, 3
- Tetrahydrobiopterin metabolism: 3, 2
- Others: 3, 3
- Urea cycle: 3, 2
- Selenoamino acid metabolism: 3, 3
- Unassigned: 3, 2
- Aminobenzoate degradation: 2, 2
- Beta-alanine metabolism: 2, 2
- Fatty acid oxidation: 2, 7
- Glutathione metabolism: 2, 3
- Ascorbate and aldarate metabolism: 2, 2
- Histidine metabolism: 2, 3
- Nucleotide sugar metabolism: 2, 2
- tRNA Charging: 2, 2
- ROS detoxification: 2, 3
- Tryptophan metabolism: 2, 1
- Butanoate metabolism: 1, 1
- Heparan sulfate degradation: 1, 1
- Miscellaneous: 1, 1
- Biosynthesis of siderophore group nonribosomal peptides: 1, 1
- O-glycan degradation: 1, 1

Biomass reaction biomass266: 0.0030965 10-Formyltetrahydrofolate + 0.0030965 2-Demethylmenaquinone 8 + 0.0030965 5-Methyltetrahydrofolate + 0.0030965 acyl carrier protein + 0.025011 Peptidoglycan polymer (n subunits) + 0.0030965 Adenosylcobalamin + 0.42793 L-alanine + 0.0030965 S-Adenosyl-L-methionine + 0.2467 L-arginine + 0.20083 L-asparagine + 0.20083 L-aspartate + 40.1102 ATP + 0.0030965 calcium(2+) + 0.0030965 Chloride + 0.010648 cardiolipin (tetraoctadecanoyl, n-C18:0) + 0.010648 cardiolipin (14-methyl-hexadecanoyl, anteiso-C17) + 0.010648 cardiolipin (15-methyl-hexadecanoyl, iso-C17) + 0.0030965 Coenzyme A + 0.0030965 Co2+ + 0.025011 core oligosaccharide lipid A + 0.084104 CTP + 0.0030965 Cu2+ + 0.076146 L-cysteine + 0.019359 dATP + 0.012686 dCTP + 0.012686 dGTP + DNA replication + 0.02504 dTDP-L-rhamnose + 0.019359 dTTP + 0.0030965 Flavin adenine dinucleotide oxidized + 0.0030965 Fe2+ + 0.0030965 Fe3+ + 0.21909 L-glutamine + 0.21909 L-glutamate + 0.50987 Glycine + 0.0030965 Reduced glutathione + 0.13541 GTP + 35.5403 Water + 0.079264 L-histidine + 0.2418 L-isoleucine + 0.0030965 potassium + 0.02504 KDO(2)-lipid IV(A) with laurate + 0.37539 L-leucine + 0.28544 L-lysine + 0.1278 L-methionine + 0.0030965 magnesium + 0.0030965 Mn2+ + 0.0030965 Menaquinone 8 + 0.0030965 Nicotinamide adenine dinucleotide + 0.0030965 Nicotinamide adenine dinucleotide phosphate + 0.010648 phosphatidylethanolamine (dioctadecanoyl, n-C18:0) + 0.010648 Phosphatidylethanolamine (14-methyl-hexadecanoyl, anteiso-C17) + 0.010648 Phosphatidylethanolamine (15-methyl-hexadecanoyl, iso-C17) + 0.010648 Phosphatidylglycerol (dioctadecanoyl, n-C18:0) + 0.010648 Phosphatidylglycerol (14-methyl-hexadecanoyl, anteiso-C17) + 0.010648 Phosphatidylglycerol (15-methyl-hexadecanoyl, iso-C17) + 0.15452 L-phenylalanine + 0.0030965 Protoheme + 0.18435 L-proline + Protein biosynthesis + 0.0030965 Putrescine + 0.0030965 Pyridoxal 5-phosphate + 0.0030965 Ubiquinone-8 + 0.0030965 Riboflavin + RNA transcription + 0.17946 L-serine + 0.0030965 Siroheme + 0.0030965 sulfate + 0.0030965 Spermidine + 0.0030965 5,6,7,8-Tetrahydrofolate + 0.0030965 Thiamine diphosphate + 0.21107 L-threonine + 0.047202 L-tryptophan + 0.12068 L-tyrosine + 0.025011 Undecaprenyl diphosphate + 0.090832 UTP + 0.35223 L-valine + 0.0030965 Zinc => 0.025011 Peptidoglycan polymer (n-1 subunits) + 40 ADP + 0.0030965 apoprotein + Produced biomass + 0.0030965 Cobinamide + 0.0030965 5,6-Dimethylbenzimidazole + 40 proton + 39.9969 hydrogenphosphate + 0.48461 Diphosphate